v4.1.2 (Halion1/dFBA-Y.lipo): Synthesis and degradation of ketone bodies
Organism: Yarrowia lipolytica
6 reactions and 5 genes.

- 2 acetyl-CoA -> acetoacetyl-CoA + CoA in the cytoplasm. acetyl-CoA C-acetyltransferase (EC 2.3.1.9), encoded by YALI0B08536g or YALI0E11099g.
- acetoacetyl-CoA + acetyl-CoA + H2O -> 3-hydroxy-3-methylglutaryl-CoA + CoA + H+ in the cytoplasm. hydroxymethylglutaryl CoA synthase (EC 2.3.3.10), encoded by YALI0F30481g. Reaction included due to orthology and bidirectional BLAST with S. cerevisiae gene, added by getModelFromHomology
- 2 acetyl-CoA -> acetoacetyl-CoA + CoA in the mitochondrion. acetyl-CoA C-acetyltransferase (EC 2.3.1.9), encoded by YALI0B08536g or YALI0E11099g.
- acetoacetyl-CoA + acetyl-CoA + H2O -> 3-hydroxy-3-methylglutaryl-CoA + CoA + H+ in the mitochondrion. hydroxymethylglutaryl CoA synthase (EC 2.3.3.10), encoded by YALI0F30481g. Reaction included due to orthology and bidirectional BLAST with S. cerevisiae gene, added by getModelFromHomology
- 3-hydroxy-3-methylglutaryl-CoA -> acetyl-CoA + acetoacetate in the mitochondrion. hydroxymethylglutaryl-CoA lyase (EC 4.1.3.4), encoded by YALI0B22550g. Manual curation from iYali4
- succinyl-CoA + acetoacetate <-> acetoacetyl-CoA + succinate in the mitochondrion. succinyl-CoA:acetoacetate CoA-transferase (EC 2.8.3.5), encoded by YALI0F26587g. Reaction included from KEGG